Cardiolipin Biosynthesis CL(18:2(9Z,12Z)/14:0/22:5(7Z,10Z,13Z,16Z,19Z)/18:1(9Z)) (PW300045)

Organism: Mus musculus
Category: Metabolic
Propagated by homology from PW218491

Description:
Cardiolipin (CL) is an important component of the inner mitochondrial membrane where it constitutes about 20% of the total lipid composition. It is essential for the optimal function of numerous enzymes that are involved in mitochondrial energy metabolism (Wikipedia). Cardiolipin biosynthesis occurs mainly in the mitochondria, but there also exists an alternative synthesis route for CDP-diacylglycerol that takes place in the endoplasmic reticulum. This second route may supplement this pathway. All membrane-localized enzymes are coloured dark green in the image. First, dihydroxyacetone phosphate (or glycerone phosphate) from glycolysis is used by the cytosolic enzyme glycerol-3-phosphate dehydrogenase [NAD(+)] to synthesize sn-glycerol 3-phosphate. Second, the mitochondrial outer membrane enzyme glycerol-3-phosphate acyltransferase esterifies an acyl-group to the sn-1 position of sn-glycerol 3-phosphate to form 1-acyl-sn-glycerol 3-phosphate (lysophosphatidic acid or LPA). Third, the enzyme 1-acyl-sn-glycerol-3-phosphate acyltransferase converts LPA into phosphatidic acid (PA or 1,2-diacyl-sn-glycerol 3-phosphate) by esterifying an acyl-group to the sn-2 position of the glycerol backbone. PA is then transferred to the inner mitochondrial membrane to continue cardiolipin synthesis. Fourth, magnesium-dependent phosphatidate cytidylyltransferase catalyzes the conversion of PA into CDP-diacylglycerol. Fifth, CDP-diacylglycerol--glycerol-3-phosphate 3-phosphatidyltransferase synthesizes phosphatidylglycerophosphate (PGP). Sixth, phosphatidylglycerophosphatase and protein-tyrosine phosphatase dephosphorylates PGP to form phosphatidylglycerol (PG). Last, cardiolipin synthase catalyzes the synthesis of cardiolipin by transferring a phosphatidyl group from a second CDP-diacylglycerol to PG. It requires a divalent metal cation cofactor.

Proteins:
Glycerol-3-phosphate dehydrogenase [NAD(+)], cytoplasmic (Gpd1, P13707); Glycerol-3-phosphate dehydrogenase [NAD(+)], cytoplasmic (Gpd1, Q5DTS5); 1-Acyl-sn-glycerol-3-phosphate acyltransferase epsilon (Agpat5, Q9D1E8); 1-acyl-sn-glycerol-3-phosphate acyltransferase epsilon (Agpat5, Q8CGN6); Phosphatidate cytidylyltransferase 2 (Cds2, Q99L43); Phosphatidate cytidylyltransferase 2 (Cds2, Q6NSU1); CDP-diacylglycerol--glycerol-3-phosphate 3-phosphatidyltransferase, mitochondrial (Pgs1, Q8BHF7); CDP-diacylglycerol--glycerol-3-phosphate 3-phosphatidyltransferase, mitochondrial (Pgs1, Q8R4R7); Phosphatidylglycerophosphatase and protein-tyrosine phosphatase 1 (Ptpmt1, Q66GT5); Phosphatidylglycerophosphatase and protein-tyrosine phosphatase 1 (Ptpmt1, Q9D622); Glycerol-3-phosphate acyltransferase; Cardiolipin synthase

Genes in the diagram:
Gpam, Crls1

Metabolites:
CDP-DG(22:5(7Z,10Z,13Z,16Z,19Z)/18:1(9Z)); Coenzyme A; Cytidine monophosphate; Cytidine triphosphate; Dihydroxyacetone phosphate; Glycerol 3-phosphate; Hydrogen Ion; Linoleoyl-CoA; LysoPA(18:2(9Z,12Z)/0:0); NAD; NADH; PA(18:2(9Z,12Z)/14:0); PG(16:0/16:0); Phosphate; Pyrophosphate; Tetradecanoyl-CoA ; Water

Reactions among these elements:
1. Dihydroxyacetone phosphate + NADH => Glycerol 3-phosphate + NAD; catalyst: Glycerol-3-phosphate dehydrogenase [NAD(+)], cytoplasmic (Gpd1)
2. Linoleoyl-CoA + Glycerol 3-phosphate => Coenzyme A + LysoPA(18:2(9Z,12Z)/0:0); catalyst: Glycerol-3-phosphate acyltransferase (Gpam), glycerol-3-phosphate acyltransferase